Valine, leucine, and isoleucine metabolism in Bordetella hinzii F582
Subsystem of EMBL GEMs Bordetella hinzii F582, a genome-scale metabolic model of Bordetella hinzii F582. It holds 19 reactions and 23 genes.
The model file names no subsystems; reactions are grouped by the subsystem or pathway that their identifiers have in BiGG, VMH, KEGG or MetaCyc, so a group may be only a fragment of its pathway.

1. 3-hydroxyisobutyryl-CoA hydrolase, EC 3.1.2.4
   H2O + (S)-3-Hydroxyisobutyryl-CoA -> CoA + H+ + 3-Hydroxy-2-methylpropanoate  (cytosol)

2. 3-hydroxyisobutyrate dehydrogenase, EC 1.1.1.35
   NAD+ + 3-Hydroxy-2-methylpropanoate -> H+ + NADH + (S)-Methylmalonate semialdehyde  (cytosol)
   Genes: WP_032961802.1

3. Acetolactate synthase, EC 2.2.1.6
   H+ + 2 Pyruvate -> (S)-2-Acetolactate + CO2  (cytosol)
   Genes: WP_029579086.1 and ilvN [WP_029579087_1]

4. Ketol-acid reductoisomerase (2,3-dihydroxy-3-methylbutanoate), EC 1.1.1.86
   (R)-2,3-Dihydroxy-3-methylbutanoate + NADP+ <-> (S)-2-Acetolactate + H+ + NADPH  (cytosol)
   Genes: ilvC [WP_029579088_1]

5. Acyl CoA dehydrogenase  isobutyryl CoA, EC 1.3.99.2
   O2 + 2 Isobutyryl-CoA -> 2 H2O + 2 2-Methylprop-2-enoyl-CoA  (cytosol)
   Genes: EL326_RS14645 [WP_029577578_1] or EL326_RS23860 [WP_029579433_1]

6. Dihydroxy-acid dehydratase (2,3-dihydroxy-3-methylbutanoate), EC 4.2.1.9
   (R)-2,3-Dihydroxy-3-methylbutanoate -> 3-Methyl-2-oxobutanoate + H2O  (cytosol)
   Genes: ilvD [WP_029578004_1] or WP_029580991.1 or EL326_RS12190 [WP_029581563_1] or araD [WP_032956799_1]

7. 2-isopropylmalate synthase, EC 2.3.3.13
   3-Methyl-2-oxobutanoate + Acetyl-CoA + H2O -> 3-Carboxy-3-hydroxy-4-methylpentanoate + CoA + H+  (cytosol)
   Genes: leuA [WP_029577798_1] or WP_029581568.1

8. 2-isopropylmalate hydratase, EC 4.2.1.33
   2-Isopropylmaleate + H2O <-> 3-Carboxy-3-hydroxy-4-methylpentanoate  (cytosol)
   Genes: WP_029580396.1 or (leuD [WP_029579849_1] and EL326_RS05235 [WP_029581033_1]) or (leuD [WP_029579849_1] and leuC [WP_032958568_1]) or (WP_029580396.1 and leuD [WP_029580397_1])

9. Valine transaminase, EC 2.6.1.6
   2-Oxoglutarate + L-Valine <-> 3-Methyl-2-oxobutanoate + L-Glutamate  (cytosol)
   Genes: WP_009463302.1 or EL326_RS09230 [WP_029578739_1] or EL326_RS11130 [WP_029581359_1]

10. Isoleucine transaminase, EC 2.6.1.42
   2-Oxoglutarate + L-Isoleucine <-> (S)-3-Methyl-2-oxopentanoate + L-Glutamate  (cytosol)
   Genes: WP_009463302.1 or EL326_RS09230 [WP_029578739_1] or EL326_RS11130 [WP_029581359_1]

11. Leucine transaminase, EC 2.6.1.67
   2-Oxoglutarate + L-Leucine <-> 4-Methyl-2-oxopentanoate + L-Glutamate  (cytosol)
   Genes: EL326_RS11130 [WP_029581359_1]

12. Leucine transaminase (irreversible), EC 2.6.1.67
   4-Methyl-2-oxopentanoate + L-Glutamate -> 2-Oxoglutarate + L-Leucine  (cytosol)
   Genes: WP_009463302.1 or EL326_RS09230 [WP_029578739_1]

13. 3-isopropylmalate dehydrogenase, EC 1.1.1.85
   3-Carboxy-2-hydroxy-4-methylpentanoate + NAD+ -> 3-Carboxy-4-methyl-2-oxopentanoate + H+ + NADH  (cytosol)
   Genes: leuB [WP_029580398_1]

14. 2-Oxo-4-methyl-3-carboxypentanoate decarboxylation, EC 1.1.1.85
   3-Carboxy-4-methyl-2-oxopentanoate + H+ -> 4-Methyl-2-oxopentanoate + CO2  (cytosol)
   Genes: none (spontaneous)

15. 3-isopropylmalate dehydratase, EC 4.2.1.33
   3-Carboxy-2-hydroxy-4-methylpentanoate <-> 2-Isopropylmaleate + H2O  (cytosol)
   Genes: WP_029580396.1 or (leuD [WP_029579849_1] and EL326_RS05235 [WP_029581033_1]) or (leuD [WP_029579849_1] and leuC [WP_032958568_1]) or (WP_029580396.1 and leuD [WP_029580397_1])

16. L-threonine deaminase, EC 4.3.1.19
   L-Threonine -> 2-Oxobutanoate + Ammonium  (cytosol)
   Genes: EL326_RS22070 [WP_029579099_1] or EL326_RS07800 [WP_029579738_1] or ilvA [WP_029580037_1]

17. 2-aceto-2-hydroxybutanoate synthase, EC 2.2.1.6
   2-Oxobutanoate + H+ + Pyruvate -> (S)-2-Aceto-2-hydroxybutanoate + CO2  (cytosol)
   Genes: WP_029579086.1 and ilvN [WP_029579087_1]

18. Ketol-acid reductoisomerase (2-Acetolactate), EC 1.1.1.86
   (S)-2-Aceto-2-hydroxybutanoate + H+ + NADPH <-> (R)-2,3-Dihydroxy-3-methylpentanoate + NADP+  (cytosol)
   Genes: ilvC [WP_029579088_1]

19. Dihydroxy-acid dehydratase (2,3-dihydroxy-3-methylpentanoate), EC 4.2.1.9
   (R)-2,3-Dihydroxy-3-methylpentanoate -> (S)-3-Methyl-2-oxopentanoate + H2O  (cytosol)
   Genes: ilvD [WP_029578004_1] or WP_029580991.1 or EL326_RS12190 [WP_029581563_1] or araD [WP_032956799_1]